A KEGG organism pathway
Organism: Chelativorans sp. BNC1 (Prokaryotes > Bacteria > Alphaproteobacteria > Chelativorans)
Derived from the reference map by orthology, which does not show that the pathway is active here.

## Reaction sequence 1 (genes listed for only part of it)
(1) L-Glutamate => 4-Aminobutanoate. Reaction R00261. No gene is listed for this step.
(2) 4-Aminobutanoate <=> Succinate semialdehyde. 4-Aminobutanoate + Pyruvate <=> Succinate semialdehyde + L-Alanine (R10178, EC 2.6.1.96). Catalysed by 4-aminobutyrate---pyruvate transaminase: Meso_4250.
(3) Succinate semialdehyde => Succinate. Succinate semialdehyde + NAD+ + H2O <=> Succinate + NADH + H+ (R00713, EC 1.2.1.16). Catalysed by succinate-semialdehyde dehydrogenase / glutarate-semialdehyde dehydrogenase: Meso_1053, Meso_1323, Meso_2652, Meso_3766, Meso_4451. Alternatively: Succinate semialdehyde + NADP+ + H2O <=> Succinate + NADPH + H+ (R00714, EC 1.2.1.16, 1.2.1.79). Catalysed by succinate-semialdehyde dehydrogenase / glutarate-semialdehyde dehydrogenase: Meso_1053, Meso_1323, Meso_2652, Meso_3766, Meso_4451.

## Further reactions
* Acetyl-CoA <=> Acetoacetyl-CoA. 2 Acetyl-CoA <=> CoA + Acetoacetyl-CoA (R00238, EC 2.3.1.9). Catalysed by acetyl-CoA C-acetyltransferase: Meso_0022, Meso_1523, Meso_3374, Meso_3505.
* Acetoacetate <=> (R)-3-Hydroxybutanoate. (R)-3-Hydroxybutanoate + NAD+ <=> Acetoacetate + NADH + H+ (R01361, EC 1.1.1.30). Catalysed by 3-hydroxybutyrate dehydrogenase: Meso_3335.
* Acetoacetate => Acetoacetyl-CoA. ATP + Acetoacetate + CoA <=> AMP + Diphosphate + Acetoacetyl-CoA (R01357, EC 6.2.1.16). Catalysed by acetoacetyl-CoA synthetase: Meso_0168.
* Succinate <=> Fumarate. Quinone + Succinate <=> Hydroquinone + Fumarate (R02164, EC 1.3.5.1). Catalysed by succinate dehydrogenase flavoprotein subunit: Meso_3244; succinate dehydrogenase iron-sulfur subunit: Meso_3243; succinate dehydrogenase cytochrome b subunit: Meso_3246; succinate dehydrogenase membrane anchor subunit: Meso_3245.
* (R)-Malate <=> Pyruvate. (R)-Malate + NAD+ <=> Pyruvate + CO2 + NADH + H+ (R00215, EC 1.1.1.83). Catalysed by tartrate dehydrogenase/decarboxylase / D-malate dehydrogenase: Meso_4538.
* Pyruvate => (S)-2-Acetolactate. (S)-2-Acetolactate + CO2 <=> 2 Pyruvate (R00226, EC 2.2.1.6). Catalysed by acetolactate synthase I/II/III large subunit: Meso_0823, Meso_1062, Meso_1488, Meso_2037, Meso_2924, Meso_2939, Meso_3304, Meso_3590; acetolactate synthase I/III small subunit: Meso_1489.
* Crotonoyl-CoA <=> (S)-3-Hydroxybutanoyl-CoA. (S)-3-Hydroxybutanoyl-CoA <=> Crotonoyl-CoA + H2O (R03026, EC 4.2.1.17). Catalysed by enoyl-CoA hydratase: Meso_4101; 3-hydroxyacyl-CoA dehydrogenase / enoyl-CoA hydratase / 3-hydroxybutyryl-CoA epimerase: Meso_0021, Meso_1524.
* (S)-3-Hydroxybutanoyl-CoA <=> Acetoacetyl-CoA. (S)-3-Hydroxybutanoyl-CoA + NAD+ <=> Acetoacetyl-CoA + NADH + H+ (R01975, EC 1.1.1.35). Catalysed by 3-hydroxyacyl-CoA dehydrogenase / enoyl-CoA hydratase / 3-hydroxybutyryl-CoA epimerase: Meso_0021, Meso_1524; 3-hydroxyacyl-CoA dehydrogenase: Meso_3751.
* (S)-3-Hydroxybutanoyl-CoA <=> Acetoacetyl-CoA. (S)-3-Hydroxybutanoyl-CoA + NADP+ <=> Acetoacetyl-CoA + NADPH + H+ (R01976, EC 1.1.1.157). Catalysed by 3-hydroxybutyryl-CoA dehydrogenase: Meso_2946, Meso_2948, Meso_3035.
* (S)-3-Hydroxybutanoyl-CoA <=> (R)-3-Hydroxybutanoyl-CoA (R03276, EC 5.1.2.3). Catalysed by 3-hydroxyacyl-CoA dehydrogenase / enoyl-CoA hydratase / 3-hydroxybutyryl-CoA epimerase: Meso_0021, Meso_1524.
* (R)-3-Hydroxybutanoyl-CoA <=> Acetoacetyl-CoA. (R)-3-Hydroxybutanoyl-CoA + NADP+ <=> Acetoacetyl-CoA + NADPH + H+ (R01977, EC 1.1.1.36). Catalysed by acetoacetyl-CoA reductase: Meso_3375.
* (R)-3-Hydroxybutanoyl-CoA <=> Crotonoyl-CoA. (R)-3-Hydroxybutanoyl-CoA <=> Crotonoyl-CoA + H2O (R03027, EC 4.2.1.55). Catalysed by 3-hydroxybutyryl-CoA dehydratase: Meso_1940.
* (R)-3-Hydroxybutanoyl-CoA <=> Poly-beta-hydroxybutyrate. n (R)-3-Hydroxybutanoyl-CoA <=> Poly-beta-hydroxybutyrate + n CoA (R04254, EC 2.3.1.304). Catalysed by poly[(R)-3-hydroxyalkanoate] polymerase subunit PhaC: Meso_1925.
* Poly-beta-hydroxybutyrate <=> (R)-3-((R)-3-Hydroxybutanoyloxy)butanoate. Poly-beta-hydroxybutyrate + H2O <=> Poly[(R)-3-hydroxybutanoate]x + (R)-3-((R)-3-Hydroxybutanoyloxy)butanoate (R05118, EC 3.1.1.75). Catalysed by poly(3-hydroxybutyrate) depolymerase: Meso_0685.
* 4-Hydroxybutanoic acid <=> Succinate semialdehyde. 4-Hydroxybutanoic acid + NAD+ <=> Succinate semialdehyde + NADH + H+ (R01644, EC 1.1.1.61). Catalysed by 4-hydroxybutyrate dehydrogenase: Meso_4502.
* 2-Hydroxyglutarate <=> 2-Hydroxyglutaryl-CoA. Acetyl-CoA + 2-Hydroxyglutarate <=> Acetate + 2-Hydroxyglutaryl-CoA (R04000, EC 2.8.3.12). Catalysed by glutaconate CoA-transferase, subunit A: Meso_2823, Meso_2969; glutaconate CoA-transferase, subunit B: Meso_2824, Meso_2970.

The pathway described above: Butanoate metabolism - Chelativorans sp. BNC1
KEGG pathway mes00650
Class: Metabolism > Carbohydrate metabolism
